A KEGG organism pathway
Organism: Streptomyces griseoaurantiacus (Prokaryotes > Bacteria > Actinomycetota > Streptomyces)
The steps and any description are KEGG's general ones. This genome's genes are matched to them by orthology.
Only part of this genome's gene assignments is listed here. (part 2 of 2)

Further reactions
Fe-coproporphyrin III <=> Heme. Fe-coproporphyrin III + 2 Hydrogen peroxide <=> Heme + 2 CO2 + 4 H2O (R11522, EC 1.3.98.5). Catalysed by hydrogen peroxide-dependent heme synthase: hemQ (V9K83_06865).
L-Arogenate <=> L-Phenylalanine. L-Arogenate <=> L-Phenylalanine + H2O + CO2 (R00691, EC 4.2.1.51). Catalysed by prephenate dehydratase: pheA.
trans,trans-Farnesyl diphosphate <=> (1E,4S,5E,7R)-Germacra-1(10),5-dien-11-ol. trans,trans-Farnesyl diphosphate + H2O <=> (1E,4S,5E,7R)-Germacra-1(10),5-dien-11-ol + Diphosphate (R07647, EC 4.2.3.22). Catalysed by germacradienol/geosmin synthase: cyc2 (V9K83_06655).
(1E,4S,5E,7R)-Germacra-1(10),5-dien-11-ol <=> Geosmin. (1E,4S,5E,7R)-Germacra-1(10),5-dien-11-ol + H2O <=> Geosmin + Acetone (R09487, EC 4.1.99.16). Catalysed by germacradienol/geosmin synthase: cyc2.
trans,trans-Farnesyl diphosphate <=> (+)-epi-Isozizaene. trans,trans-Farnesyl diphosphate <=> (+)-epi-Isozizaene + Diphosphate (R07830, EC 4.2.3.37). Catalysed by epi-isozizaene synthase: cyc1 (V9K83_10655).
Ultra-long-chain mono-unsaturated trans-2-enoyl-[acyl-carrier protein] <=> Ultra-long-chain mono-unsaturated acyl-[acyl-carrier protein]. Ultra-long-chain mono-unsaturated acyl-[acyl-carrier protein] + NAD+ <=> Ultra-long-chain mono-unsaturated trans-2-enoyl-[acyl-carrier protein] + NADH + H+ (R13269, EC 1.3.1.118). Catalysed by meromycolic acid enoyl-[acyl-carrier protein] reductase: fabI (V9K83_25625).
Ultra-long-chain di-unsaturated trans-2-enoyl-[acyl-carrier protein] <=> Ultra-long-chain di-unsaturated acyl-[acyl-carrier protein]. Ultra-long-chain di-unsaturated acyl-[acyl-carrier protein] + NAD+ <=> Ultra-long-chain di-unsaturated trans-2-enoyl-[acyl-carrier protein] + NADH + H+ (R13273, EC 1.3.1.118). Catalysed by meromycolic acid enoyl-[acyl-carrier protein] reductase: fabI.
Malonyl-CoA <=> 3,5-Dihydroxyphenylacetyl-CoA. 4 Malonyl-CoA <=> 3,5-Dihydroxyphenylacetyl-CoA + 3 CoA + 4 CO2 + H2O (R06625, EC 2.3.1.246). Catalysed by 3,5-dihydroxyphenylacetyl-CoA synthase: dpgA (V9K83_19845).
3,5-Dihydroxyphenylacetyl-CoA <=> 3,5-Dihydroxyphenylglyoxylate. 3,5-Dihydroxyphenylacetyl-CoA + Oxygen <=> 3,5-Dihydroxyphenylglyoxylate + CoA (R06624, EC 1.13.11.80). Catalysed by (3,5-dihydroxyphenyl)acetyl-CoA 1,2-dioxygenase: dpgC (V9K83_19835).
Acetaldehyde <=> Acetate. Acetaldehyde + NAD+ + H2O <=> Acetate + NADH + H+ (R00710, EC 1.2.1.3). Catalysed by aldehyde dehydrogenase (NAD+): V9K83_04135, V9K83_12170.
cis-beta-D-Glucosyl-2-hydroxycinnamate <=> cis-2-Hydroxycinnamate. cis-beta-D-Glucosyl-2-hydroxycinnamate + H2O <=> cis-2-Hydroxycinnamate + D-Glucose (R04998, EC 3.2.1.21). Catalysed by beta-glucosidase: V9K83_08945; beta-glucosidase: V9K83_02685.
Malonyl-CoA <=> Dodecanoyl-[acyl-carrier protein]. Malonyl-CoA + Acetyl-CoA <=> Dodecanoyl-[acyl-carrier protein] (R11671). Catalysed by 3-oxoacyl-[acyl-carrier protein] reductase: V9K83_25540; dodecanoy-ACP synthase: V9K83_10130; dodecanoy-ACP synthase: V9K83_10140; acyl carrier protein: V9K83_10135.
Pyruvate <=> Phosphoenolpyruvate. ATP + Pyruvate <=> ADP + Phosphoenolpyruvate (R00200, EC 2.7.1.40). Catalysed by pyruvate kinase: pyk (V9K83_09575), pyk (V9K83_24850).
Pyruvate <=> Acetyl-CoA. Pyruvate + CoA + NAD+ <=> Acetyl-CoA + CO2 + NADH + H+ (R00209, EC 1.2.1.104). Catalysed by pyruvate dehydrogenase E1 component: aceE (V9K83_23125), aceE (V9K83_24020); dihydrolipoyl dehydrogenase: lpdA; pyruvate dehydrogenase E2 component (dihydrolipoyllysine-residue acetyltransferase): sucB (V9K83_24030).
Sinapyl alcohol <=> Syringyl lignin (R03919, EC 1.11.1.21). Catalysed by catalase-peroxidase: katG (V9K83_28885).
Coniferyl alcohol <=> Guaiacyl lignin (R02596, EC 1.11.1.21). Catalysed by catalase-peroxidase: katG.
4-Coumaryl alcohol <=> p-Hydroxyphenyl lignin (R04007, EC 1.11.1.21). Catalysed by catalase-peroxidase: katG.
Dimethylallyl diphosphate <=> tRNA containing 6-isopentenyladenosine. Dimethylallyl diphosphate + tRNA adenine <=> Diphosphate + tRNA containing 6-isopentenyladenosine (R01122, EC 2.5.1.75). Catalysed by tRNA dimethylallyltransferase: miaA (V9K83_07910).
Chorismate <=> 3-[(1-Carboxyvinyl)oxy]benzoate. Chorismate <=> 3-[(1-Carboxyvinyl)oxy]benzoate + H2O (R10666, EC 4.2.1.151). Catalysed by chorismate dehydratase: V9K83_13730.
3-[(1-Carboxyvinyl)oxy]benzoate <=> 6-Amino-6-deoxyfutalosine. S-Adenosyl-L-methionine + 3-[(1-Carboxyvinyl)oxy]benzoate + H2O <=> 6-Amino-6-deoxyfutalosine + L-Methionine + HCO3- (R10667, EC 2.5.1.120). Catalysed by aminodeoxyfutalosine synthase: mqnE (V9K83_13770).
Dehypoxanthine futalosine <=> Cyclic dehypoxanthine futalosine. Dehypoxanthine futalosine + S-Adenosyl-L-methionine <=> Cyclic dehypoxanthine futalosine + 5'-Deoxyadenosine + L-Methionine (R08588, EC 1.21.98.1). Catalysed by cyclic dehypoxanthinyl futalosine synthase: mqnC (V9K83_13720).
Menaquinone <=> Menaquinol. Menaquinone + H+ + NADH <=> Menaquinol + NAD+ (R02964, EC 1.6.5.2). Catalysed by NAD(P)H dehydrogenase (quinone): wrbA (V9K83_31445).
Phylloquinol <=> Phylloquinone. Phylloquinone + NADH + H+ <=> Phylloquinol + NAD+ (R03816, EC 1.6.5.2). Catalysed by NAD(P)H dehydrogenase (quinone): wrbA.
L-Valine <=> 3-Methyl-2-oxobutanoic acid. L-Valine + Pyruvate <=> 3-Methyl-2-oxobutanoic acid + L-Alanine (R01215, EC 2.6.1.66). Catalysed by alanine-synthesizing transaminase: V9K83_06130.
2-Oxoglutarate <=> Succinyl-CoA. 2-Oxoglutarate + CoA + NAD+ <=> Succinyl-CoA + CO2 + NADH + H+ (R08549, EC 1.2.1.105). Catalysed by dihydrolipoyl dehydrogenase: lpdA.
L-Glutamate <=> 2-Oxoglutarate. 2 L-Glutamate + NADP+ <=> L-Glutamine + 2-Oxoglutarate + NADPH + H+ (R00114, EC 1.4.1.13). Catalysed by glutamate synthase (NADPH) large chain: gltB (V9K83_24810).
L-Glutamate <=> L-Glutamyl 5-phosphate. ATP + L-Glutamate <=> ADP + L-Glutamyl 5-phosphate (R00239, EC 2.7.2.11). Catalysed by glutamate 5-kinase: proB (V9K83_22205).
N-Acetyl-L-glutamate <=> N-Acetyl-L-glutamate 5-phosphate. ATP + N-Acetyl-L-glutamate <=> ADP + N-Acetyl-L-glutamate 5-phosphate (R02649, EC 2.7.2.8). Catalysed by acetylglutamate kinase: argB (V9K83_26750).
L-Glutamate + L-Aspartate 4-semialdehyde <=> 2-Oxoglutarate + L-2,4-Diaminobutanoate (R06977, EC 2.6.1.76). Catalysed by diaminobutyrate-2-oxoglutarate transaminase: V9K83_07875.
Uroporphyrinogen I <=> Coproporphyrinogen I. Uroporphyrinogen I <=> Coproporphyrinogen I + 4 CO2 (R04972, EC 4.1.1.37). Catalysed by uroporphyrinogen decarboxylase: hemE.
3-Phospho-D-glycerate <=> 3-Phosphonooxypyruvate. 3-Phospho-D-glycerate + NAD+ <=> 3-Phosphonooxypyruvate + NADH + H+ (R01513, EC 1.1.1.95). Catalysed by D-3-phosphoglycerate dehydrogenase / 2-oxoglutarate reductase: serA (V9K83_08995).
L-Serine <=> O-Phospho-L-serine. O-Phospho-L-serine + H2O <=> L-Serine + Orthophosphate (R00582, EC 3.1.3.3). Catalysed by phosphoserine phosphatase: serB (V9K83_25655).
O-Phospho-L-serine <=> 3-Phosphonooxypyruvate. O-Phospho-L-serine + 2-Oxoglutarate <=> 3-Phosphonooxypyruvate + L-Glutamate (R04173, EC 2.6.1.52). Catalysed by phosphoserine aminotransferase: serC (V9K83_18610).
L-Homocysteine <=> L-Methionine. 5-Methyltetrahydrofolate + L-Homocysteine <=> Tetrahydrofolate + L-Methionine (R00946, EC 2.1.1.13). Catalysed by 5-methyltetrahydrofolate--homocysteine methyltransferase: metH (V9K83_26375).
2-(2'-Methylthio)ethylmalic acid <=> 3-(2'-Methylthio)ethylmalic acid (R08620, EC 4.2.1.170). Catalysed by 3-isopropylmalate/(R)-2-methylmalate dehydratase large subunit: leuC.
L-Homocysteine <=> L-Methionine. S-Methyl-L-methionine + L-Homocysteine <=> 2 L-Methionine (R11063, EC 2.1.1.10). Catalysed by homocysteine S-methyltransferase: mmuM (V9K83_06425).
2-Phospho-D-glycerate <=> Phosphoenolpyruvate. 2-Phospho-D-glycerate <=> Phosphoenolpyruvate + H2O (R00658, EC 4.2.1.11). Catalysed by enolase 1/2/3: eno (V9K83_19695).
Ammonia <=> L-Glutamine. L-Glutamine + H2O <=> L-Glutamate + Ammonia (R00256, EC 3.5.1.2, 6.3.5.5). Catalysed by carbamoyl-phosphate synthase large subunit: carB; carbamoyl-phosphate synthase small subunit: carA; phosphoribosylformylglycinamidine synthase subunit PurQ / glutaminase: purQ (V9K83_17255).
L-Proline <=> (S)-1-Pyrroline-5-carboxylate. L-Proline + NAD+ <=> (S)-1-Pyrroline-5-carboxylate + NADH + H+ (R01248, EC 1.5.1.2). Catalysed by pyrroline-5-carboxylate reductase: proC (V9K83_14090).
L-Proline <=> (S)-1-Pyrroline-5-carboxylate. L-Proline + NADP+ <=> (S)-1-Pyrroline-5-carboxylate + NADPH + H+ (R01251, EC 1.5.1.2). Catalysed by pyrroline-5-carboxylate reductase: proC.
ATP + Glycerol <=> ADP + sn-Glycerol 3-phosphate (R00847, EC 2.7.1.30). Catalysed by glycerol kinase: glpK (V9K83_26360), glpK (V9K83_27590).
Links D-Glyceraldehyde and D-Glycerate. D-Glyceraldehyde + NAD+ + H2O <=> D-Glycerate + NADH + H+ (R01752, EC 1.2.1.3). Catalysed by aldehyde dehydrogenase (NAD+): V9K83_04135, V9K83_12170.
CDP-diacylglycerol <=> Phosphatidylserine. CDP-diacylglycerol + L-Serine <=> CMP + Phosphatidylserine (R01800, EC 2.7.8.8). Catalysed by CDP-diacylglycerol---serine O-phosphatidyltransferase: pssA (V9K83_05720).
ADP <=> ATP. ATP + NDP <=> ADP + Nucleoside triphosphate (R00331, EC 2.7.4.6). Catalysed by nucleoside-diphosphate kinase: ndk (V9K83_22125).
N-Acetyl-L-glutamate 5-semialdehyde <=> N-Acetyl-L-glutamate 5-phosphate. N-Acetyl-L-glutamate 5-semialdehyde + Orthophosphate + NADP+ <=> N-Acetyl-L-glutamate 5-phosphate + NADPH + H+ (R03443, EC 1.2.1.38). Catalysed by N-acetyl-gamma-glutamyl-phosphate reductase: argC (V9K83_26740).
D-Ribulose 5-phosphate <=> D-Xylulose 5-phosphate (R01529, EC 5.1.3.1). Catalysed by ribulose-phosphate 3-epimerase: rpe (V9K83_27310).
D-Glyceraldehyde 3-phosphate <=> Glycerone phosphate (R01015, EC 5.3.1.1). Catalysed by triosephosphate isomerase (TIM): tpiA (V9K83_25150).
D-Glyceraldehyde 3-phosphate + D-Fructose 6-phosphate <=> D-Erythrose 4-phosphate + D-Xylulose 5-phosphate. D-Fructose 6-phosphate + D-Glyceraldehyde 3-phosphate <=> D-Erythrose 4-phosphate + D-Xylulose 5-phosphate (R01067, EC 2.2.1.1). Catalysed by transketolase: V9K83_05600.
D-Glyceraldehyde 3-phosphate + Sedoheptulose 7-phosphate <=> D-Xylulose 5-phosphate + D-Ribose 5-phosphate. Sedoheptulose 7-phosphate + D-Glyceraldehyde 3-phosphate <=> D-Ribose 5-phosphate + D-Xylulose 5-phosphate (R01641, EC 2.2.1.1). Catalysed by transketolase: V9K83_05600.
D-Glyceraldehyde 3-phosphate + Sedoheptulose 7-phosphate <=> D-Erythrose 4-phosphate + D-Fructose 6-phosphate. Sedoheptulose 7-phosphate + D-Glyceraldehyde 3-phosphate <=> D-Erythrose 4-phosphate + D-Fructose 6-phosphate (R08575, EC 2.2.1.2). Catalysed by transaldolase: tal (V9K83_05020), tal (V9K83_25185).
D-Fructose 6-phosphate <=> D-Fructose 1,6-bisphosphate. D-Fructose 1,6-bisphosphate + H2O <=> D-Fructose 6-phosphate + Orthophosphate (R00762, EC 3.1.3.11). Catalysed by fructose-1,6-bisphosphatase II: glpX (V9K83_11580).
2-Oxoadipate <=> Glutaryl-CoA. 2-Oxoadipate + CoA + NAD+ <=> Glutaryl-CoA + CO2 + NADH + H+ (R01933, EC 1.2.1.-). Catalysed by dihydrolipoyl dehydrogenase: lpdA.
Indole <=> L-Tryptophan. L-Serine + Indole <=> L-Tryptophan + H2O (R00674, EC 4.2.1.20). Catalysed by tryptophan synthase alpha chain: trpA.
D-Glucose 1-phosphate <=> alpha-D-Glucose 6-phosphate (R00959, EC 5.4.2.2). Catalysed by phosphoglucomutase: pgm (V9K83_31595).
alpha-D-Glucose 6-phosphate <=> beta-D-Glucose 6-phosphate (R02739, EC 5.3.1.9). Catalysed by glucose-6-phosphate isomerase: pgi (V9K83_05035), pgi (V9K83_25165).
beta-D-Glucose 6-phosphate <=> D-Glucono-1,5-lactone 6-phosphate. beta-D-Glucose 6-phosphate + NADP+ <=> D-Glucono-1,5-lactone 6-phosphate + NADPH + H+ (R02736, EC 1.1.1.363, 1.1.1.49). Catalysed by glucose-6-phosphate 1-dehydrogenase: zwf (V9K83_05025), zwf (V9K83_25180).
D-Glucono-1,5-lactone 6-phosphate <=> 6-Phospho-D-gluconate. D-Glucono-1,5-lactone 6-phosphate + H2O <=> 6-Phospho-D-gluconate (R02035, EC 3.1.1.31). Catalysed by 6-phosphogluconolactonase: pgl (V9K83_25170).
6-Phospho-D-gluconate <=> D-Ribulose 5-phosphate. 6-Phospho-D-gluconate + NADP+ <=> D-Ribulose 5-phosphate + CO2 + NADPH + H+ (R01528, EC 1.1.1.44). Catalysed by 6-phosphogluconate dehydrogenase: gndA (V9K83_04010), gnd (V9K83_05040), gnd (V9K83_16370).
6-Phospho-D-gluconate <=> D-Ribulose 5-phosphate. 6-Phospho-D-gluconate + NAD+ <=> D-Ribulose 5-phosphate + CO2 + NADH + H+ (R10221, EC 1.1.1.343). Catalysed by 6-phosphogluconate dehydrogenase: gndA, gnd.
beta-D-Glucose 6-phosphate <=> D-Glucono-1,5-lactone 6-phosphate. beta-D-Glucose 6-phosphate + NAD+ <=> D-Glucono-1,5-lactone 6-phosphate + NADH + H+ (R10907, EC 1.1.1.363). Catalysed by glucose-6-phosphate 1-dehydrogenase: zwf.
alpha-D-Glucose 6-phosphate <=> beta-D-Fructose 6-phosphate (R02740, EC 5.3.1.9). Catalysed by glucose-6-phosphate isomerase: pgi.
alpha-D-Glucose 6-phosphate <=> D-Fructose 6-phosphate (R13199, EC 5.3.1.9). Catalysed by glucose-6-phosphate isomerase: pgi.
D-Glucose 1-phosphate <=> D-Glucose 6-phosphate (R08639, EC 5.4.2.2). Catalysed by phosphoglucomutase: pgm.
D-Glucose 6-phosphate <=> D-Glucose. ATP + D-Glucose <=> ADP + D-Glucose 6-phosphate (R00299, EC 2.7.1.2). Catalysed by glucokinase: V9K83_00575.
D-Glucose 6-phosphate <=> D-Fructose 6-phosphate (R00771, EC 5.3.1.9). Catalysed by glucose-6-phosphate isomerase: pgi.
myo-Inositol <=> 2,4,6/3,5-Pentahydroxycyclohexanone. myo-Inositol + NAD+ <=> 2,4,6/3,5-Pentahydroxycyclohexanone + NADH + H+ (R01183, EC 1.1.1.18). Catalysed by myo-inositol 2-dehydrogenase / D-chiro-inositol 1-dehydrogenase: V9K83_04425.
Starch <=> D-Glucose 1-phosphate. Starch + Orthophosphate <=> Amylose + D-Glucose 1-phosphate (R02111, EC 2.4.1.1). Catalysed by 4-alpha-glucanotransferase: malQ (V9K83_21930).
Starch <=> Maltose + Dextrin. Starch <=> Dextrin + Maltose (R02112, EC 3.2.1.1). Catalysed by maltose alpha-D-glucosyltransferase / alpha-amylase: treS (V9K83_02835), treS (V9K83_09455).
Maltodextrin <=> Maltose. Maltodextrin + H2O <=> Maltose (R11262, EC 3.2.1.1). Catalysed by maltose alpha-D-glucosyltransferase / alpha-amylase: treS.
Succinate <=> Succinyl-CoA. ATP + Succinate + CoA <=> ADP + Orthophosphate + Succinyl-CoA (R00405, EC 6.2.1.5). Catalysed by succinyl-CoA synthetase alpha subunit: sucD (V9K83_12640); succinyl-CoA synthetase beta subunit: sucC (V9K83_12645).
Succinate <=> Fumarate. Quinone + Succinate <=> Hydroquinone + Fumarate (R02164, EC 1.3.5.1). Catalysed by succinate dehydrogenase flavoprotein subunit: V9K83_03800.
Penicillin <=> Penicilloic acid. Penicillin + H2O <=> Penicilloic acid (R06363, EC 3.5.2.6). Catalysed by beta-lactamase class A: bla (V9K83_28920).
Aminofructose 6-phosphate <=> Iminoerythrose 4-phosphate. Aminofructose 6-phosphate + D-Ribose 5-phosphate <=> Iminoerythrose 4-phosphate + Sedoheptulose 7-phosphate (R06590, EC 2.2.1.1). Catalysed by transketolase: V9K83_05600.
IMP <=> 1-(5'-Phosphoribosyl)-5-formamido-4-imidazolecarboxamide. IMP + H2O <=> 1-(5'-Phosphoribosyl)-5-formamido-4-imidazolecarboxamide (R01127, EC 3.5.4.10). Catalysed by phosphoribosylaminoimidazolecarboxamide formyltransferase / IMP cyclohydrolase: purH (V9K83_12615).
Xanthosine 5'-phosphate <=> Xanthine. Xanthosine 5'-phosphate + Diphosphate <=> Xanthine + 5-Phospho-alpha-D-ribose 1-diphosphate (R02142, EC 2.4.2.8). Catalysed by hypoxanthine phosphoribosyltransferase: hpt (V9K83_14340).
Xanthosine <=> Xanthine. Xanthosine + Orthophosphate <=> Xanthine + alpha-D-Ribose 1-phosphate (R02297, EC 2.4.2.1). Catalysed by purine-nucleoside phosphorylase: V9K83_12120.
Sulfate <=> Adenylyl sulfate. ATP + Sulfate <=> Diphosphate + Adenylyl sulfate (R00529, EC 2.7.7.4). Catalysed by sulfate adenylyltransferase subunit 2: cysD (V9K83_06540).
L-Asparagine <=> L-Aspartate. ATP + L-Aspartate + L-Glutamine + H2O <=> AMP + Diphosphate + L-Asparagine + L-Glutamate (R00578, EC 6.3.5.4). Catalysed by asparagine synthase (glutamine-hydrolysing): asnB (V9K83_07295), asnB (V9K83_30580).
Ethanol <=> Acetaldehyde. Ethanol + NAD+ <=> Acetaldehyde + NADH + H+ (R00754, EC 1.1.1.1). Catalysed by alcohol dehydrogenase: V9K83_00500; acetaldehyde dehydrogenase / alcohol dehydrogenase: adhE (V9K83_03565).
5-Phosphoribosylamine <=> 5-Phospho-alpha-D-ribose 1-diphosphate. 5-Phosphoribosylamine + Diphosphate + L-Glutamate <=> L-Glutamine + 5-Phospho-alpha-D-ribose 1-diphosphate + H2O (R01072, EC 2.4.2.14). Catalysed by amidophosphoribosyltransferase: purF (V9K83_17270).
Butanoyl-CoA <=> Crotonoyl-CoA. Butanoyl-CoA + FAD <=> FADH2 + Crotonoyl-CoA (R01175, EC 1.3.8.7). Catalysed by acyl-CoA dehydrogenase: V9K83_26200.
alpha-D-Glucose <=> beta-D-Glucose (R01602, EC 5.1.3.3). Catalysed by aldose 1-epimerase: V9K83_22975.
beta-D-Glucose <=> beta-D-Glucose 6-phosphate. ATP + beta-D-Glucose <=> ADP + beta-D-Glucose 6-phosphate (R01600, EC 2.7.1.2). Catalysed by glucokinase: V9K83_00575.
alpha-D-Glucose <=> alpha-D-Glucose 6-phosphate. ATP + alpha-D-Glucose <=> ADP + alpha-D-Glucose 6-phosphate (R01786, EC 2.7.1.2). Catalysed by glucokinase: V9K83_00575.
Prunasin <=> Mandelonitrile. Prunasin + H2O <=> Mandelonitrile + D-Glucose (R02558, EC 3.2.1.21). Catalysed by beta-glucosidase: V9K83_08945; beta-glucosidase: V9K83_02685.
Prunasin <=> Amygdalin. Prunasin + D-Glucose <=> Amygdalin + H2O (R02985, EC 3.2.1.21). Catalysed by beta-glucosidase: V9K83_08945; beta-glucosidase: V9K83_02685.
(S)-3-Hydroxybutanoyl-CoA <=> Crotonoyl-CoA. (S)-3-Hydroxybutanoyl-CoA <=> Crotonoyl-CoA + H2O (R03026, EC 4.2.1.17). Catalysed by enoyl-CoA hydratase: V9K83_09335.
(S)-2-Methylbutanoyl-CoA <=> 2-Methylbut-2-enoyl-CoA. (S)-2-Methylbutanoyl-CoA + Acceptor <=> 2-Methylbut-2-enoyl-CoA + Reduced acceptor (R03172, EC 1.3.8.7). Catalysed by acyl-CoA dehydrogenase: V9K83_26200.
5-Phosphoribosylamine <=> 5'-Phosphoribosylglycinamide. ATP + 5-Phosphoribosylamine + Glycine <=> ADP + Orthophosphate + 5'-Phosphoribosylglycinamide (R04144, EC 6.3.4.13). Catalysed by phosphoribosylamine---glycine ligase: purD (V9K83_17190).
5'-Phosphoribosylglycinamide <=> 5'-Phosphoribosyl-N-formylglycinamide. 10-Formyltetrahydrofolate + 5'-Phosphoribosylglycinamide <=> Tetrahydrofolate + 5'-Phosphoribosyl-N-formylglycinamide (R04325, EC 2.1.2.2). Catalysed by phosphoribosylglycinamide formyltransferase 1: purN (V9K83_12620).
5'-Phosphoribosyl-N-formylglycinamide <=> 2-(Formamido)-N1-(5'-phosphoribosyl)acetamidine. ATP + 5'-Phosphoribosyl-N-formylglycinamide + L-Glutamine + H2O <=> ADP + Orthophosphate + 2-(Formamido)-N1-(5'-phosphoribosyl)acetamidine + L-Glutamate (R04463, EC 6.3.5.3). Catalysed by phosphoribosylformylglycinamidine synthase subunit PurS: purS (V9K83_17250); phosphoribosylformylglycinamidine synthase subunit PurQ / glutaminase: purQ; phosphoribosylformylglycinamidine synthase subunit PurL: purL (V9K83_17260).
2-(Formamido)-N1-(5'-phosphoribosyl)acetamidine <=> Aminoimidazole ribotide. ATP + 2-(Formamido)-N1-(5'-phosphoribosyl)acetamidine <=> ADP + Orthophosphate + Aminoimidazole ribotide (R04208, EC 6.3.3.1). Catalysed by phosphoribosylformylglycinamidine cyclo-ligase: purM (V9K83_17275).
5-Carboxyamino-1-(5-phospho-D-ribosyl)imidazole <=> 1-(5-Phospho-D-ribosyl)-5-amino-4-imidazolecarboxylate (R07405, EC 5.4.99.18). Catalysed by 5-(carboxyamino)imidazole ribonucleotide mutase: purE (V9K83_19985).
1-(5'-Phosphoribosyl)-5-amino-4-(N-succinocarboxamide)-imidazole <=> 1-(5'-Phosphoribosyl)-5-amino-4-imidazolecarboxamide. 1-(5'-Phosphoribosyl)-5-amino-4-(N-succinocarboxamide)-imidazole <=> Fumarate + 1-(5'-Phosphoribosyl)-5-amino-4-imidazolecarboxamide (R04559, EC 4.3.2.2). Catalysed by adenylosuccinate lyase: purB (V9K83_28120).
1-(5'-Phosphoribosyl)-5-amino-4-imidazolecarboxamide <=> 1-(5'-Phosphoribosyl)-5-formamido-4-imidazolecarboxamide. 10-Formyltetrahydrofolate + 1-(5'-Phosphoribosyl)-5-amino-4-imidazolecarboxamide <=> Tetrahydrofolate + 1-(5'-Phosphoribosyl)-5-formamido-4-imidazolecarboxamide (R04560, EC 2.1.2.3). Catalysed by phosphoribosylaminoimidazolecarboxamide formyltransferase / IMP cyclohydrolase: purH.
(2S,3S)-3-Hydroxy-2-methylbutanoyl-CoA <=> 2-Methylbut-2-enoyl-CoA. (2S,3S)-3-Hydroxy-2-methylbutanoyl-CoA <=> 2-Methylbut-2-enoyl-CoA + H2O (R04204, EC 4.2.1.17). Catalysed by enoyl-CoA hydratase: V9K83_09335.
Diplopterol <=> Squalene. Squalene + H2O <=> Diplopterol (R07323, EC 4.2.1.129). Catalysed by squalene-hopene/tetraprenyl-beta-curcumene cyclase: shc (V9K83_04595).
Butanoyl-CoA <=> Crotonoyl-CoA. Butanoyl-CoA + NADP+ <=> Crotonoyl-CoA + NADPH + H+ (R09738, EC 1.3.1.86). Catalysed by crotonyl-CoA reductase: ccrA (V9K83_05690).
dTDP-6-deoxy-beta-L-talose <=> dTDP-L-rhamnose (R10279, EC 5.1.3.25). Catalysed by dTDP-L-rhamnose 4-epimerase: V9K83_01820.
Links Very-long-chain acyl-[acyl-carrier protein] and Very-long-chain trans-2-enoyl-[acyl-carrier protein]. Very-long-chain acyl-[acyl-carrier protein] + NAD+ <=> Very-long-chain trans-2-enoyl-[acyl-carrier protein] + NADH + H+ (R13265, EC 1.3.1.118). Catalysed by meromycolic acid enoyl-[acyl-carrier protein] reductase: fabI.
UDP-glucose <=> D-Glucose 1-phosphate. UTP + D-Glucose 1-phosphate <=> Diphosphate + UDP-glucose (R00289, EC 2.7.7.9). Catalysed by UTP--glucose-1-phosphate uridylyltransferase: galU (V9K83_19230).
alpha,alpha'-Trehalose 6-phosphate <=> alpha,alpha-Trehalose. alpha,alpha'-Trehalose 6-phosphate + H2O <=> alpha,alpha-Trehalose + Orthophosphate (R02778, EC 3.1.3.12). Catalysed by trehalose 6-phosphate phosphatase: otsB (V9K83_18235).
(S)-3-Methyl-2-oxopentanoic acid + Enzyme N6-(lipoyl)lysine <=> [Dihydrolipoyllysine-residue (2-methylpropanoyl)transferase] S-(2-methylbutanoyl)dihydrolipoyllysine + CO2 (R04225, EC 1.2.4.4). Catalysed by 2-oxoisovalerate dehydrogenase E1 component subunit alpha: pdhA (V9K83_16070), pdhA (V9K83_16125).
Enzyme N6-(dihydrolipoyl)lysine + NAD+ <=> Enzyme N6-(lipoyl)lysine + NADH + H+ (R07618, EC 1.8.1.4). Catalysed by dihydrolipoyl dehydrogenase: lpdA.
Long-chain acyl-[acyl-carrier protein] + NAD+ <=> Long-chain trans-2-enoyl-[acyl-carrier protein] + NADH + H+ (R13261, EC 1.3.1.118). Catalysed by meromycolic acid enoyl-[acyl-carrier protein] reductase: fabI.

Other genes on the map
ppdK (V9K83_03550): pyruvate, orthophosphate dikinase [K01006; EC 2.7.9.1]
ppdK (V9K83_22670): pyruvate, orthophosphate dikinase [K01006; EC 2.7.9.1]

This pathway is Biosynthesis of secondary metabolites - Streptomyces griseoaurantiacus.
KEGG pathway sgrs01110

Modules complete in this genome
Valine/isoleucine biosynthesis, pyruvate => valine / 2-oxobutanoate => isoleucine (M00019)
Histidine biosynthesis, PRPP => histidine (M00026)
Pantothenate biosynthesis, valine/L-aspartate => pantothenate (M00119)
Heme biosynthesis, plants and bacteria, glutamate => heme (M00121)
C5 isoprenoid biosynthesis, non-mevalonate pathway (M00096)
Leucine biosynthesis, 2-oxoisovalerate => 2-oxoisocaproate (M00432)
Ornithine-ammonia cycle (M00978)
